One carbon pool by folate in Gardnerella vaginalis
Subsystem of 2702.487 (emmamglass/bacterialvaginosis_interactions), a genome-scale metabolic model of Gardnerella vaginalis. It holds 14 reactions and 9 genes.
The model file names no subsystems; reactions are grouped by the subsystem or pathway that their identifiers have in BiGG, VMH, KEGG or MetaCyc, so a group may be only a fragment of its pathway.
Gene identifiers with a prefix, such as lpil:LIP_0154, appear to be sequence matches in KEGG and can belong to other species.

1. 5-Formyltetrahydrofolate Cyclo-Ligase (rxn32228_c), EC 6.3.3.2
   5-Formyltetrahydrofolate + ATP → ADP + Phosphate + 5-10-Methenyltetrahydrofolate  (cytosol)
   Genes: lpil:LIP_0154

2. N2-Formyl-N1-(5-phospho-D-ribosyl)glycinamide formyltransferase (rxn35343_c), EC 2.1.2.2
   N-Formyl-GAR + 2 H+ + Tetrahydrofolate ⇌ 5-10-Methenyltetrahydrofolate + GAR + H2O  (cytosol)
   Genes: gva:HMPREF0424_1029

3. Methenyltetrahydrofolate Cyclohydrolase (rxn35246_c), EC 3.5.4.9
   H+ + 10-Formyltetrahydrofolate ⇌ H2O + 5-10-Methenyltetrahydrofolate  (cytosol)
   Genes: gva:HMPREF0424_0600

4. Methylenetetrahydrofolate Dehydrogenase (Nadp+) (rxn32777_c), EC 1.5.1.5
   NADPH + 5-10-Methenyltetrahydrofolate ⇌ NADP + 5-10-Methylenetetrahydrofolate  (cytosol)
   Genes: gva:HMPREF0424_0600

5. 5-Methyltetrahydrofolate:Nad+ Oxidoreductase (rxn35346_c), EC 1.5.1.20
   NADH + H+ + 5-10-Methylenetetrahydrofolate ⇌ 5-Methyltetrahydrofolate + NAD  (cytosol)
   Genes: gva:HMPREF0424_0933

6. 5,10-methylenetetrahydrofolate reductase (FADH)-(NADP) (rxn31870_c), EC 1.5.1.20
   NADPH + H+ + 5-10-Methylenetetrahydrofolate ⇌ NADP + 5-Methyltetrahydrofolate  (cytosol)
   Genes: gva:HMPREF0424_0933

7. 10-Formyltetrahydrofolate:L-methionyl-tRNA N-formyltransferase (rxn30128_c), EC 2.1.2.9
   10-Formyltetrahydrofolate + L-Methionyl-tRNA ⇌ Tetrahydrofolate + N-Formylmethionyl-tRNA + H+  (cytosol)
   Genes: thep:DYI95_004580 or gva:HMPREF0424_0899 or tmr:Tmar_0918

8. 5,6,7,8-Tetrahydrofolate:Nadp+ Oxidoreductase (rxn12649_c), EC 1.5.1.3
   Folate + 2 NADPH + 2 H+ ⇌ 2 NADP + Tetrahydrofolate  (cytosol)
   Genes: gva:HMPREF0424_0405

9. 5,6,7,8-tetrahydrofolate:NADP+ oxidoreductase (rxn30104_c), EC 1.5.1.3
   NADP + Tetrahydrofolate ⇌ NADPH + H+ + Dihydrofolate  (cytosol)
   Genes: gva:HMPREF0424_0405

10. Dihydrofolate:NAD+ oxidoreductase (rxn01601_c), EC 1.5.1.3
   NAD + Dihydrofolate ⇌ NADH + H+ + Folate  (cytosol)
   Genes: gva:HMPREF0424_0405

11. 5,6,7,8-Tetrahydrofolate:NAD+ oxidoreductase (rxn14120_c), EC 1.5.1.3
   2 NAD + Tetrahydrofolate ⇌ 2 NADH + 2 H+ + Folate  (cytosol)
   Genes: gva:HMPREF0424_0405

12. Dihydrofolate:NADP+ oxidoreductase (rxn01602_c), EC 1.5.1.3
   NADP + Dihydrofolate ⇌ NADPH + H+ + Folate  (cytosol)
   Genes: gva:HMPREF0424_0405

13. 5,6,7,8-Tetrahydrofolate:NAD+ oxidoreductase (rxn32434_c), EC 1.5.1.3
   NADH + H+ + Dihydrofolate ⇌ NAD + Tetrahydrofolate  (cytosol)
   Genes: gva:HMPREF0424_0405

14. Formate--Tetrahydrofolate Ligase (rxn31923_c), EC 6.3.4.3
   ATP + Formate + Tetrahydrofolate ⇌ ADP + Phosphate + 10-Formyltetrahydrofolate  (cytosol)
   Genes: gva:HMPREF0424_1261

Genes: thep:DYI95_004580, gva:HMPREF0424_0899, tmr:Tmar_0918, gva:HMPREF0424_1029, lpil:LIP_0154, gva:HMPREF0424_0600, gva:HMPREF0424_0405, gva:HMPREF0424_0933, gva:HMPREF0424_1261